Pathway: Teichoic acid biosynthesis - Methylorubrum extorquens PA1
KEGG pathway mex00552
Organism: Methylorubrum extorquens PA1 (Prokaryotes > Bacteria > Alphaproteobacteria > Methylorubrum)
Projected from a reference pathway through KEGG orthologs, so not all of it need apply to this organism.
Class: Metabolism > Glycan biosynthesis and metabolism

Teichoic acids (TAs) are a class of cell surface glycopolymers found in the cell wall of Gram-positive bacteria. They are anionic polymers consisting of glycerol phosphate (GroP) or ribitol phosphate (RboP) repeat units linked by phosphodiester bonds. There are two types of teichoic acids: wall teichoic acid (WTA), which is attached to peptidoglycan by a disaccharide linkage unit, and lipoteichoic acid (LTA), which is attached to the plasma membrane by the Glc-DAG anchor. The repat units of both WTA and LTA may further be modified by glycosyl residues and/or D-alanine esters, generating structural variations.

Reactions:
* di-trans,poly-cis-Undecaprenyl diphosphate => di-trans,poly-cis-Undecaprenyl phosphate. di-trans,poly-cis-Undecaprenyl diphosphate + H2O <=> di-trans,poly-cis-Undecaprenyl phosphate + Orthophosphate (R05627, EC 3.6.1.27). Catalysed by undecaprenyl-diphosphatase: Mext_2387; undecaprenyl-diphosphatase: Mext_3250.
* N-Acetyl-alpha-D-glucosaminyl-diphospho-ditrans,octacis-undecaprenol + UDP-N-acetyl-D-mannosamine => N-Acetyl-beta-D-mannosaminyl-(1->4)-N-acetyl-alpha-D-glucosaminyl-diphospho-ditrans,octacis-undecaprenol. UDP-N-acetyl-D-mannosamine + N-Acetyl-alpha-D-glucosaminyl-diphospho-ditrans,octacis-undecaprenol <=> N-Acetyl-beta-D-mannosaminyl-(1->4)-N-acetyl-alpha-D-glucosaminyl-diphospho-ditrans,octacis-undecaprenol + UDP (R06129, EC 2.4.1.187). Catalysed by N-acetylglucosaminyldiphosphoundecaprenol N-acetyl-beta-D-mannosaminyltransferase: Mext_4132, Mext_4621.
